One subsystem of AGORA2 Klebsiella pneumoniae subsp pneumoniae KPNIH9, a genome-scale metabolic model of Klebsiella pneumoniae subsp pneumoniae KPNIH9, version 2.01: 19 reactions and 18 genes.
Reactions are grouped by the subsystem they have in other AGORA2 strains.

1. 1-deoxy-D-xylulose 5-phosphate synthase, EC 4.1.3.37
   Glyceraldehyde 3-phosphate + H+ + Pyruvate → CO2 + 1-deoxy-D-xylulose 5-phosphate  (cytoplasm)
   Genes: 1094169.3.1157.peg

2. 1-deoxy-D-xylulose reductoisomerase, reversible, EC 1.1.1.267
   1-deoxy-D-xylulose 5-phosphate + H+ + NADPH ⇌ 2-C-methyl-D-erythritol 4-phosphate + NADP+  (cytoplasm)
   Genes: KPNIH9_RS06750 or WP_002889310.1

3. 2-C-methyl-D-erythritol 4-phosphate cytidylyltransferase, EC 2.7.7.60
   2-C-methyl-D-erythritol 4-phosphate + CTP + H+ → 4-(cytidine 5-diphospho)-2-C-methyl-D-erythritol + Diphosphate  (cytoplasm)
   Genes: KPNIH9_RS20035 or WP_004151063.1

4. 4-(cytidine 5-diphospho)-2-C-methyl-D-erythritol kinase, EC 2.7.1.148
   4-(cytidine 5-diphospho)-2-C-methyl-D-erythritol + ATP → 2-phospho-4-(cytidine 5-diphospho)-2-C-methyl-D-erythritol + ADP + H+  (cytoplasm)
   Genes: KPNIH9_RS12315

5. 2-C-methyl-D-erythritol 2,4-cyclodiphosphate synthase, EC 4.6.1.12
   2-phospho-4-(cytidine 5-diphospho)-2-C-methyl-D-erythritol → 2-C-methyl-D-erythritol 2,4-cyclodiphosphate + CMP  (cytoplasm)
   Genes: KPNIH9_RS20040 or WP_002915113.1

6. 2C-methyl-D-erythritol 2,4 cyclodiphosphate dehydratase, EC 1.17.7.1
   2-C-methyl-D-erythritol 2,4-cyclodiphosphate + NADH → 1-hydroxy-2-methyl-2-(E)-butenyl 4-diphosphate + H2O + NAD+  (cytoplasm)
   Genes: KPNIH9_RS06405

7. 1-hydroxy-2-methyl-2-(E)-butenyl 4-diphosphate reductase (dmpp), EC 1.17.1.2
   1-hydroxy-2-methyl-2-(E)-butenyl 4-diphosphate + H+ + NADH → Dimethylallyl diphosphate + H2O + NAD+  (cytoplasm)
   Genes: WP_002887979.1 or KPNIH9_RS19105

8. Dimethylallyl-diphosphate:aspulvinone-E dimethylallyltransferase
   Aspulvinone E + 2 Dimethylallyl diphosphate ⇌ Aspulvinone H + 2 Diphosphate  (cytoplasm)
   Genes: KPNIH9_RS09025

9. 4-hydroxy-3-methylbut-2-enyl diphosphate reductase (NADP), reversible, EC 1.17.1.2
   1-hydroxy-2-methyl-2-(E)-butenyl 4-diphosphate + H+ + NADPH ⇌ Dimethylallyl diphosphate + H2O + NADP+  (cytoplasm)
   Genes: KPNIH9_RS19105 or WP_002887979.1

10. dimethylallyl-diphosphate:leachianone-G 2-dimethylallyltransferase
   Dimethylallyl diphosphate + Leachianone G ⇌ Diphosphate + Sophoraflavanone G  (cytoplasm)
   Genes: KPNIH9_RS10250

11. dimethylallyl-diphosphate:naringenin 8-dimethylallyltransferase
   Dimethylallyl diphosphate + Naringenin ⇌ Flavaprenin + Diphosphate  (cytoplasm)
   Genes: KPNIH9_RS08025 or WP_002882914.1

12. 1-hydroxy-2-methyl-2-(E)-butenyl 4-diphosphate reductase (ipdp), EC 1.17.1.2
   1-hydroxy-2-methyl-2-(E)-butenyl 4-diphosphate + H+ + NADH → H2O + Isopentenyl diphosphate + NAD+  (cytoplasm)
   Genes: KPNIH9_RS19105 or WP_002887979.1

13. geranylgeranyltranstransferase, EC 2.5.1.81
   2-trans,6-trans,10-trans-geranylgeranyl diphosphate(3-) + Isopentenyl diphosphate → all-trans-Pentaprenyl diphosphate + Diphosphate  (cytoplasm)
   Genes: WP_002918380.1 or KPNIH9_RS23290

14. trans-pentaprenyltranstransferase, EC 2.5.1.90
   Isopentenyl diphosphate + all-trans-Pentaprenyl diphosphate → all-trans-Hexaprenyl diphosphate + Diphosphate  (cytoplasm)
   Genes: KPNIH9_RS23290 or WP_002918380.1

15. trans-hexaprenyltranstransferase, EC 2.5.1.30
   all-trans-Hexaprenyl diphosphate + Isopentenyl diphosphate → all-trans-Heptaprenyl diphosphate + Diphosphate  (cytoplasm)
   Genes: KPNIH9_RS23290 or WP_002918380.1

16. all-trans-Heptaprenyltransferase, EC 2.5.1.90
   all-trans-Heptaprenyl diphosphate + Isopentenyl diphosphate → all-trans-Octaprenyl diphosphate + Diphosphate  (cytoplasm)
   Genes: WP_002918380.1 or KPNIH9_RS23290

17. isopentenyl-diphosphateNAD(P)+ oxidoreductase, EC 1.17.1.2
   1-hydroxy-2-methyl-2-(E)-butenyl 4-diphosphate + H+ + NADPH → H2O + Isopentenyl diphosphate + NADP+  (cytoplasm)
   Genes: KPNIH9_RS19105 or WP_002887979.1

18. S-prenyl-L-cysteine:oxygen oxidoreductase
   H2O + O2 + Prenyl-L-cysteine → L-cysteine + Hydrogen peroxide + Prenal  (cytoplasm)
   Genes: WP_002886721.1

19. solanesyl-diphosphate:4-hydroxybenzoate nonaprenyltransferase
   4-hydroxybenzoate + all-trans-Nonaprenyl diphosphate; solanesyl diphosphate ⇌ Nonaprenyl-4-hydroxybenzoate + Diphosphate  (cytoplasm)
   Genes: KPNIH9_RS09025

Subsystem: Terpenoid backbone biosynthesis